Path2Models BMID000000141667: Naphthalene degradation
Organism: Dickeya dadantii (strain Ech586)
2 reactions and 3 genes.
The model assigns no subsystems; reactions are grouped by the KEGG pathway of their KEGG reaction, so a group may be only a fragment of its pathway. Arrows are two-way because the pipeline did not curate directions.

1. 1-hydroxymethylnaphthalene:NAD+ oxidoreductase (MNXR16994_i), EC 1.1.1.1
   H(+) + NADH(2-) + 1-naphthaldehyde <-> (1-naphthyl)methanol + NAD(+)  (intracellular)
   Genes: Dd586_1822 or Dd586_2144 or Dd586_2347

2. (2-naphthyl)methanol:NAD+ oxidoreductase (MNXR12173_i), EC 1.1.1.1, 1.1.1.90
   H(+) + NADH(2-) + 2-naphthaldehyde <-> (2-naphthyl)methanol + NAD(+)  (intracellular)
   Genes: Dd586_1822 or Dd586_2144 or Dd586_2347

Genes: Dd586_1822, Dd586_2144, Dd586_2347